KBase model GCF_000816145.1: Tyrosine metabolism
Organism: Pseudothermotoga hypogea DSM 11164 = NBRC 106472
6 reactions.
The model file names no subsystems; reactions are grouped by the subsystem or pathway that their identifiers have in BiGG, VMH, KEGG or MetaCyc, so a group may be only a fragment of its pathway.

1. 4-fumarylacetoacetate fumarylhydrolase, EC 3.7.1.2
   H+ + Fumarate + Acetoacetate -> H2O + Fumarylacetoacetate  (cytosol)

2. 4-Maleylacetoacetate cis-trans-isomerase, EC 5.2.1.2
   Fumarylacetoacetate -> 4-Maleylacetoacetate  (cytosol)

3. Homogentisate:oxygen 1,2-oxidoreductase (decyclizing), EC 1.13.11.5
   H+ + 4-Maleylacetoacetate -> O2 + Homogentisate  (cytosol)

4. 3-fumarylpyruvate fumarylhydrolase, EC 3.7.1.-, 3.7.1.20, 3.7.1.5
   Pyruvate + H+ + Fumarate -> H2O + 3-Fumarylpyruvate  (cytosol)

5. 3-Maleylpyruvate cis-trans-isomerase, EC 5.2.1.2, 5.2.1.4
   3-Fumarylpyruvate -> Maleylpyruvate  (cytosol)

6. Gentisate:oxygen 1,2-oxidoreductase (decyclizing), EC 1.13.11.4
   H+ + Maleylpyruvate -> O2 + Gentisate  (cytosol)